ROS detoxification in Escherichia coli KTE160
Subsystem of AGORA2 Escherichia coli KTE160, a genome-scale metabolic model of Escherichia coli KTE160, version 2.01. It holds 3 reactions and 8 genes.

1. Superoxide Dismutase, EC 1.15.1.1
   2 H+ + 2 superoxide → Hydrogen peroxide + O2  (cytosol)
   Genes: WKE_RS03090 or (WP_000007283.1 or WKE_RS14890) or WKE_RS14935 or WP_001298528.1

2. hydrogen peroxide reductase (thioredoxin), EC 1.11.1.7
   Hydrogen peroxide + Reduced thioredoxin → 2 H2O + Oxidized thioredoxin  (cytosol)
   Genes: WKE_RS03810

3. Hydrogen-Peroxide:Hydrogen-Peroxide Oxidoreductase Ec:1.11.1.6
   2 Hydrogen peroxide → 2 H2O + O2  (cytosol)
   Genes: (WKE_RS02900 or WKE_RS14520) or (WKE_RS14520 or WKE_RS02900)

Genes: WKE_RS03090, WP_000007283.1, WKE_RS14890, WKE_RS14935, WP_001298528.1, WKE_RS03810, WKE_RS02900, WKE_RS14520